One subsystem of 364_or_mb1_mdr_rdr_dp_mb2_lib_bz_fix (JorgeAEP/JorgeEspejel_MasterThesis), a genome-scale metabolic model of an organism or community that the file does not name: 118 reactions and 115 genes.
The model file names no subsystems; reactions are grouped by the subsystem or pathway that their identifiers have in BiGG, VMH, KEGG or MetaCyc, so a group may be only a fragment of its pathway.

- Apoprotein + CoA → Acyl carrier protein + Adenosine 3',5'-bisphosphate in the cytosol. Acyl-carrier protein synthase (EC 2.7.8.7), no gene assigned.
- Chorismate + L-Glutamine → 4-amino-4-deoxychorismate + L-Glutamate in the cytosol. 4-amino-4-deoxychorismate synthase (EC 2.6.1.85), encoded by POLKBP_00547 or POLKBP_00823 or POLKBP_03142.
- 4-amino-4-deoxychorismate → 4-Aminobenzoate + H+ + Pyruvate in the cytosol. 4-aminobenzoate synthase (EC 4.1.3.38), encoded by POLKBP_00823.
- 4-Aminobenzoate + 6-hydroxymethyl-dihydropterin pyrophosphate → Dihydropteroate + Diphosphate in the cytosol. Dihydropteroate synthase (EC 2.5.1.15), encoded by POLKBP_01102.
- ATP + Dihydropteroate + L-Glutamate → ADP + 7,8-Dihydrofolate + H+ + Phosphate in the cytosol. Dihydrofolate synthase (EC 6.3.2.12, 6.3.2.17), encoded by POLKBP_00478.
- 7,8-Dihydrofolate + H+ + NADPH ⇌ NADP+ + 5,6,7,8-Tetrahydrofolate in the cytosol. Dihydrofolate reductase (EC 1.5.1.3), encoded by POLKBP_00345 or POLKBP_02857.
- Glyceraldehyde 3-phosphate + H+ + Pyruvate → CO2 + 1-deoxy-D-xylulose 5-phosphate in the cytosol. 1-deoxy-D-xylulose 5-phosphate synthase (EC 2.2.1.7), encoded by POLKBP_02171.
- 1-deoxy-D-xylulose 5-phosphate + H+ + NADPH → 2-C-methyl-D-erythritol 4-phosphate + NADP+ in the cytosol. 1-deoxy-D-xylulose reductoisomerase (EC 1.1.1.267), encoded by POLKBP_00909.
- 2-C-methyl-D-erythritol 4-phosphate + CTP + H+ → 4-(cytidine 5'-diphospho)-2-C-methyl-D-erythritol + Diphosphate in the cytosol. 2-C-methyl-D-erythritol 4-phosphate cytidylyltransferase (EC 2.7.7.60), encoded by POLKBP_01088.
- 4-(cytidine 5'-diphospho)-2-C-methyl-D-erythritol + ATP → 2-phospho-4-(cytidine 5'-diphospho)-2-C-methyl-D-erythritol + ADP + H+ in the cytosol. 4-(cytidine 5'-diphospho)-2-C-methyl-D-erythritol kinase (EC 2.7.1.148), encoded by POLKBP_00399.
- 2-phospho-4-(cytidine 5'-diphospho)-2-C-methyl-D-erythritol → 2-C-methyl-D-erythritol 2,4-cyclodiphosphate + CMP in the cytosol. 2-C-methyl-D-erythritol 2,4-cyclodiphosphate synthase (EC 4.6.1.12), encoded by POLKBP_01089.
- 2-C-methyl-D-erythritol 2,4-cyclodiphosphate + NADH → 1-hydroxy-2-methyl-2-(E)-butenyl 4-diphosphate + H2O + NAD+ in the cytosol. 2C-methyl-D-erythritol 2,4 cyclodiphosphate dehydratase, encoded by POLKBP_01140.
- 1-hydroxy-2-methyl-2-(E)-butenyl 4-diphosphate + H+ + NADH → Dimethylallyl diphosphate + H2O + NAD+ in the cytosol. 1-hydroxy-2-methyl-2-(E)-butenyl 4-diphosphate reductase (dmpp) (EC 1.17.1.2), encoded by POLKBP_00791 or POLKBP_01247.
- Dimethylallyl diphosphate + Isopentenyl diphosphate → Geranyl diphosphate + Diphosphate in the cytosol. Dimethylallyltranstransferase (EC 2.5.1.1), encoded by POLKBP_02298.
- Geranyl diphosphate + Isopentenyl diphosphate → Farnesyl diphosphate + Diphosphate in the cytosol. Geranyltranstransferase (EC 2.5.1.10), encoded by POLKBP_02298.
- Farnesyl diphosphate + H2O + Protoheme → Heme O C49H56FeN4O5 + Diphosphate in the cytosol. Heme O synthase (EC 2.5.1.-), encoded by POLKBP_00026.
- Farnesyl diphosphate + 5 Isopentenyl diphosphate → All-trans-Octaprenyl diphosphate + 5 Diphosphate in the cytosol. Octaprenyl pyrophosphate synthase (EC 2.5.1.90), encoded by POLKBP_00686.
- 1,4-Dihydroxy-2-naphthoate + All-trans-Octaprenyl diphosphate → 2-Demethylmenaquinone 8 + CO2 + H+ + Diphosphate in the cytosol. 1,4-dihydroxy-2-naphthoate octaprenyltransferase, no gene assigned.
- 2-Demethylmenaquinone 8 + S-Adenosyl-L-methionine → S-Adenosyl-L-homocysteine + H+ + Menaquinone 8 in the cytosol. S-adenosylmethione:2-demethylmenaquinone methyltransferase, encoded by POLKBP_02884.
- 4-Hydroxybenzoate + All-trans-Octaprenyl diphosphate → 3-Octaprenyl-4-hydroxybenzoate + Diphosphate in the cytosol. Hydroxybenzoate octaprenyltransferase (EC 2.5.1.39), encoded by POLKBP_03210.
- 3-Octaprenyl-4-hydroxybenzoate + H+ → 2-Octaprenylphenol + CO2 in the cytosol. Octaprenyl-hydroxybenzoate decarboxylase (EC 4.1.1.98), no gene assigned.
- 2-Octaprenylphenol + 0.5 O2 → 2-Octaprenyl-6-hydroxyphenol in the cytosol. 2-Octaprenylphenol hydroxylase, encoded by POLKBP_03669.
- 2-Octaprenylphenol + H+ + NADPH + O2 → 2-Octaprenyl-6-hydroxyphenol + H2O + NADP+ in the cytosol. 2-Octaprenylphenol hydroxylase (NADPH), encoded by POLKBP_00875.
- 1-hydroxy-2-methyl-2-(E)-butenyl 4-diphosphate + H+ + NADH → H2O + Isopentenyl diphosphate + NAD+ in the cytosol. 1-hydroxy-2-methyl-2-(E)-butenyl 4-diphosphate reductase (ipdp) (EC 1.17.1.2), encoded by POLKBP_00791 or POLKBP_01247.
- 1-deoxy-D-xylulose 5-phosphate + NAD+ + O-Phospho-4-hydroxy-L-threonine → CO2 + 2 H2O + H+ + NADH + Pyridoxine 5'-phosphate + Phosphate in the cytosol. Pyridoxine 5'-phosphate synthase, encoded by POLKBP_03459 or (POLKBP_00349 and POLKBP_03459).
- O2 + Pyridoxine 5'-phosphate → Hydrogen peroxide + Pyridoxal 5'-phosphate in the cytosol. Pyridoxine 5'-phosphate oxidase (EC 1.4.3.5), encoded by POLKBP_02453.
- D-Alanine + Pyridoxal 5'-phosphate → Pyridoxamine 5'-phosphate + Pyruvate in the cytosol. D-alanine transaminase, encoded by POLKBP_00268.
- H2O + O2 + Pyridoxamine 5'-phosphate → Hydrogen peroxide + Ammonium + Pyridoxal 5'-phosphate in the cytosol. Pyridoxamine 5'-phosphate oxidase (EC 1.4.3.5), encoded by POLKBP_02453.
- L-Alanine + Pyridoxal 5'-phosphate → Pyridoxamine 5'-phosphate + Pyruvate in the cytosol. Alanine transaminase, encoded by POLKBP_00268.
- Glyceraldehyde 3-phosphate + L-Glutamine + D-Ribulose 5-phosphate ⇌ L-Glutamate + H+ + 3 H2O + Phosphate + Pyridoxal 5'-phosphate in the cytosol. Pyridoxal 5-phosphate synthase (EC 4.3.3.6), no gene assigned.
- ATP + L-Cysteine + L-Glutamate → ADP + Gamma-L-Glutamyl-L-cysteine + H+ + Phosphate in the cytosol. Gamma-glutamylcysteine synthetase (EC 6.3.2.2), encoded by POLKBP_02818.
- ATP + Gamma-L-Glutamyl-L-cysteine + Glycine → ADP + Reduced glutathione + H+ + Phosphate in the cytosol. Glutathione synthetase (EC 6.3.2.3), encoded by POLKBP_02510.
- Formaldehyde + Reduced glutathione ⇌ Hydroxymethylglutathione in the cytosol. Formaldehyde glutathione ligase (spontaneous) (EC 4.4.1.22), spontaneous (no gene).
- Hydroxymethylglutathione + NAD+ ⇌ S-Formylglutathione + H+ + NADH in the cytosol. Formaldehyde dehydrogenase (EC 1.1.1.284), encoded by POLKBP_02799.
- S-Formylglutathione + H2O → Formate + Reduced glutathione + H+ in the cytosol. S-Formylglutathione hydralase (EC 3.1.2.12), encoded by POLKBP_02798.
- Oxidized glutathione + H+ + NADPH ⇌ 2 Reduced glutathione + NADP+ in the cytosol. Glutathione oxidoreductase (EC 1.8.1.7), encoded by POLKBP_01659 or POLKBP_02282 or POLKBP_03280.
- ATP + L-Glutamate + TRNA (Glu) → AMP + L-Glutamyl-tRNA(Glu) + Diphosphate in the cytosol. Glutamyl-tRNA synthetase (EC 6.1.1.17, 6.1.1.24), encoded by POLKBP_00861 or POLKBP_02138.
- L-Glutamyl-tRNA(Glu) + H+ + NADPH → L-Glutamate 1-semialdehyde + NADP+ + TRNA (Glu) in the cytosol. Glutamyl-tRNA reductase (EC 1.2.1.70), encoded by POLKBP_00396.
- L-Glutamate 1-semialdehyde ⇌ 5-Amino-4-oxopentanoate in the cytosol. Glutamate-1-semialdehyde aminotransferase (EC 5.4.3.8), encoded by POLKBP_02710.
- 2 5-Amino-4-oxopentanoate → 2 H2O + H+ + Porphobilinogen in the cytosol. Porphobilinogen synthase (EC 4.2.1.24), encoded by POLKBP_03251.
- H2O + 4 Porphobilinogen → Hydroxymethylbilane + 4 Ammonium in the cytosol. Hydroxymethylbilane synthase (EC 2.5.1.61, 4.3.1.8), encoded by POLKBP_02950.
- Hydroxymethylbilane → H2O + Uroporphyrinogen III in the cytosol. Uroporphyrinogen-III synthase (EC 4.2.1.75), encoded by POLKBP_03593.
- 2 S-Adenosyl-L-methionine + Uroporphyrinogen III → 2 S-Adenosyl-L-homocysteine + Dihydrosirohydrochlorin + H+ in the cytosol. Uroporphyrinogen methyltransferase (EC 2.1.1.107), encoded by POLKBP_00282.
- Dihydrosirohydrochlorin + NAD+ → H+ + NADH + Sirohydrochlorin in the cytosol. Sirohydrochlorin dehydrogenase (NAD) (EC 1.3.1.76), no gene assigned.
- Fe2+ + Sirohydrochlorin → 3 H+ + Siroheme in the cytosol. Sirohydrochlorin ferrochelatase (EC 4.99.1.4), no gene assigned.
- 4 H+ + Uroporphyrinogen III → 4 CO2 + Coproporphyrinogen III in the cytosol. Uroporphyrinogen decarboxylase (uroporphyrinogen III) (EC 4.1.1.37), encoded by POLKBP_02459.
- Coproporphyrinogen III + 2 H+ + O2 → 2 CO2 + 2 H2O + Protoporphyrinogen IX in the cytosol. Coproporphyrinogen oxidase (O2 required) (EC 1.3.3.3), encoded by POLKBP_03317.
- 1.5 O2 + Protoporphyrinogen IX → 3 H2O + Protoporphyrin in the cytosol. Protoporphyrinogen oxidase (aerobic) (EC 1.3.3.4), encoded by POLKBP_00369 or POLKBP_00899.
- Fe2+ + Protoporphyrin → 2 H+ + Protoheme in the cytosol. Ferrochelatase (EC 4.99.1.1), encoded by POLKBP_03385.
- 2 S-Adenosyl-L-methionine + Coproporphyrinogen III → 2 CO2 + 2 5'-Deoxyadenosine + 2 L-Methionine + Protoporphyrinogen IX in the cytosol. Oxygen Independent coproporphyrinogen-III oxidase (EC 1.3.98.3, 1.3.99.22), encoded by POLKBP_01063 or POLKBP_02694.
- 5'-Deoxyadenosine + H2O → 5'-deoxyribose + Adenine in the cytosol. 5'-deoxyadenosine nuclosidase, no gene assigned.
- L-Glutamate + 2-Oxo-3-hydroxy-4-phosphobutanoate ⇌ 2-Oxoglutarate + O-Phospho-4-hydroxy-L-threonine in the cytosol. O-Phospho-4-hydroxy-L-threonine:2-oxoglutarate aminotransferase (EC 2.6.1.52), encoded by POLKBP_01931.
- H2O + O-Phospho-4-hydroxy-L-threonine → 4-Hydroxy-L-threonine + Phosphate in the cytosol. 4-Hydroxy-L-threonine synthase (EC 4.2.3.1), encoded by POLKBP_01301.
- 4-Hydroxy-L-threonine + ATP → ADP + H+ + O-Phospho-4-hydroxy-L-threonine in the cytosol. 4-Hydroxy-L-threonine kinase (EC 2.7.1), encoded by POLKBP_01300.
- ATP + L-Cysteine + 1-deoxy-D-xylulose 5-phosphate + L-Tyrosine → 4-Hydroxy-benzyl alcohol + 4-Methyl-5-(2-phosphoethyl)-thiazole + L-Alanine + AMP + CO2 + H2O + H+ + Diphosphate in the cytosol. Thiazole phosphate synthesis, encoded by POLKBP_00277 or POLKBP_00675 or POLKBP_02033 or (POLKBP_02623 and POLKBP_02624).
- 2-Methyl-4-amino-5-hydroxymethylpyrimidine diphosphate + 4-Methyl-5-(2-phosphoethyl)-thiazole + H+ → Diphosphate + Thiamin monophosphate in the cytosol. Thiamine-phosphate diphosphorylase (EC 2.5.1.3), encoded by POLKBP_01122 or POLKBP_02709.
- ATP + Thiamin monophosphate → ADP + Thiamine diphosphate in the cytosol. Thiamine-phosphate kinase (EC 2.7.4.16), encoded by POLKBP_00277.
- H2O + Thiamine diphosphate → H+ + Phosphate + Thiamin monophosphate in the cytosol. Thiamin pyrophosphatase (EC 3.6.1.-, 3.6.1.15), encoded by POLKBP_01451 or POLKBP_02693.
- 2 H2O + Thiamine diphosphate → H+ + 2 Phosphate + Thiamin in the cytosol. Acidphosphatase (EC 3.1.3.2), encoded by POLKBP_01173.
- 2-Demethylmenaquinol 8 + S-Adenosyl-L-methionine → S-Adenosyl-L-homocysteine + H+ + Menaquinol 8 in the cytosol. S-adenosylmethione:2-demthylmenaquinole methyltransferase (menaquinone 8) (EC 2.1.1.163), encoded by POLKBP_02884.
- 5-amino-1-(5-phospho-D-ribosyl)imidazole + H2O + NAD+ → 4-Amino-2-methyl-5-phosphomethylpyrimidine + 2 Formate + 3 H+ + NADH in the cytosol. 4-amino-2-methyl-5-phosphomethylpyrimidine synthetase, encoded by POLKBP_02741.
- 4-Amino-2-methyl-5-phosphomethylpyrimidine + ATP → 2-Methyl-4-amino-5-hydroxymethylpyrimidine diphosphate + ADP in the cytosol. Phosphomethylpyrimidine kinase (EC 2.7.4.7), encoded by POLKBP_01122.
- 2-Methyl-4-amino-5-hydroxymethylpyrimidine diphosphate + H2O → 4-Amino-2-methyl-5-phosphomethylpyrimidine + H+ + Phosphate in the cytosol. 2-Methyl-4-amino-5-hydroxymethylpyrimidine diphosphatase, encoded by POLKBP_01451.
- L-Aspartate + H+ → Beta-Alanine + CO2 in the cytosol. Aspartate 1-decarboxylase (EC 4.1.1.11, 4.1.1.15), encoded by POLKBP_01136.
- Beta-Alanine + ATP + (R)-Pantoate → AMP + H+ + (R)-Pantothenate + Diphosphate in the cytosol. Pantothenate synthase (EC 6.3.2.1), encoded by POLKBP_01135.
- ATP + (R)-Pantothenate → D-4'-Phosphopantothenate + ADP + H+ in the cytosol. Pantothenate kinase (EC 2.7.1.33), encoded by POLKBP_03772.
- D-4'-Phosphopantothenate + CTP + L-Cysteine → N-((R)-4-Phosphopantothenoyl)-L-cysteine + CMP + H+ + Diphosphate in the cytosol. Phosphopantothenate-cysteine ligase (EC 6.3.2.5), encoded by POLKBP_03837.
- N-((R)-4-Phosphopantothenoyl)-L-cysteine + H+ → CO2 + Pantetheine 4'-phosphate in the cytosol. Phosphopantothenoylcysteine decarboxylase (EC 4.1.1.36), encoded by POLKBP_03837.
- ATP + H+ + Pantetheine 4'-phosphate → Dephospho-CoA + Diphosphate in the cytosol. Pantetheine-phosphate adenylyltransferase (EC 2.7.7.3), encoded by POLKBP_01165.
- ATP + Dephospho-CoA → ADP + CoA + H+ in the cytosol. Dephospho-CoA kinase (EC 2.7.1.24), encoded by POLKBP_02610.
- S-Adenosyl-L-methionine + Dethiobiotin + Sulfur → Biotin + 5'-Deoxyadenosine + H+ + L-Methionine in the cytosol. Biotin synthase (EC 2.8.1.6), encoded by POLKBP_03225.
- D-Ribulose 5-phosphate → 3,4-dihydroxy-2-butanone 4-phosphate + Formate + H+ in the cytosol. 3,4-Dihydroxy-2-butanone-4-phosphate synthase (EC 4.1.99.12), encoded by POLKBP_00274 or POLKBP_02998.
- 4-(1-D-Ribitylamino)-5-aminouracil + 3,4-dihydroxy-2-butanone 4-phosphate → 6,7-Dimethyl-8-(1-D-ribityl)lumazine + 2 H2O + Phosphate in the cytosol. Riboflavin synthase (EC 2.5.1.78, 2.5.1.9), encoded by POLKBP_00273 or POLKBP_00275.
- 2 6,7-Dimethyl-8-(1-D-ribityl)lumazine → 4-(1-D-Ribitylamino)-5-aminouracil + Riboflavin in the cytosol. Riboflavin synthase (EC 2.5.1.9), encoded by POLKBP_00273 or POLKBP_00275.
- ATP + Riboflavin → H+ + ADP + FMN in the cytosol. Riboflavin kinase (EC 2.7.1.26), encoded by POLKBP_00788.
- ATP + FMN + H+ → FAD + Diphosphate in the cytosol. FMN adenylyltransferase (EC 2.7.7.2), encoded by POLKBP_00788.
- FMN + H+ + NADH → Reduced FMN + NAD+ in the cytosol. FMN reductase (EC 1.5.1.-, 1.5.1.36, 1.5.1.39, 1.5.1.41, 1.5.1.42), no gene assigned.
- 2,3-dihydroxybenzoylserine + H2O → 2,3-Dihydroxybenzoate + L-Serine in the cytosol. 2 3 dihydroxybenzoylserine hydrolase, no gene assigned.
- 2,3-Dihydro-2,3-dihydroxybenzoate + NAD+ ⇌ 2,3-Dihydroxybenzoate + H+ + NADH in the cytosol. 2,3-dihydro-2,3-dihydroxybenzoate dehydrogenase (EC 1.3.1.28), encoded by POLKBP_01767 or POLKBP_03294.
- 2,3-Dihydroxybenzoate + ATP + H+ → (2,3-Dihydroxybenzoyl)adenylate + Diphosphate in the cytosol. 2,3-dihydroxybenzoate adenylate synthase (EC 2.7.7.58), encoded by POLKBP_01771.
- 3 (2,3-Dihydroxybenzoyl)adenylate + 3 L-seryl-AMP → 6 AMP + Enterochelin + 9 H+ in the cytosol. Enterochelin synthase, no gene assigned.
- ATP + H+ + L-Serine ⇌ Diphosphate + L-seryl-AMP in the cytosol. (L-seryl)adenylate synthase, encoded by POLKBP_01768.
- ATP + 1-deoxy-D-xylulose → ADP + 1-deoxy-D-xylulose 5-phosphate + H+ in the cytosol. 1-Deoxy-D-xylulose kinase (EC 2.7.1), encoded by POLKBP_01620.
- D-Erythrose 4-phosphate + H2O + NAD+ ⇌ 4-Phospho-D-erythronate + 2 H+ + NADH in the cytosol. Erythrose 4-phosphate dehydrogenase (EC 1.2.1.72), encoded by POLKBP_02651.
- ATP + GDP → AMP + H+ + Guanosine 3',5'-bis(diphosphate) in the cytosol. GDP diphosphokinase (EC 2.7.6.5), encoded by POLKBP_02519 or POLKBP_02687.
- H2O + Guanosine 3',5'-bis(diphosphate) → GDP + Diphosphate in the cytosol. Guanosine-3',5'-bis(diphosphate) 3'-diphosphatase (EC 3.1.7.2), encoded by POLKBP_02687.
- Reduced glutathione + H2O → Cys Gly + L-Glutamate in the periplasm. Glutathione hydralase (periplasmic) (EC 3.4.19.13), encoded by POLKBP_01168.
- GTP + H2O → 2-Amino-4-hydroxy-6-(erythro-1,2,3-trihydroxypropyl)dihydropteridine triphosphate + Formate + H+ in the cytosol. GTP cyclohydrolase I (EC 3.5.4.16), encoded by POLKBP_03409.
- 2-Amino-4-hydroxy-6-(erythro-1,2,3-trihydroxypropyl)dihydropteridine triphosphate + H2O → Dihydroneopterin monophosphate + H+ + Diphosphate in the cytosol. Dihydroneopterin triphosphate pyrophosphatase (EC 3.6.1.67), encoded by POLKBP_00306 or POLKBP_02523 or POLKBP_03131.
- Dihydroneopterin monophosphate + H2O → Dihydroneopterin + Phosphate in the cytosol. Dihydroneopterin monophosphate dephosphorylase (EC 3.6.1.-), encoded by POLKBP_02523 or POLKBP_03131.
- Dihydroneopterin ⇌ 6-hydroxymethyl dihydropterin + Glycolaldehyde in the cytosol. Dihydroneopterin aldolase reversible (EC 4.1.2.25), encoded by POLKBP_00037.
- 6-hydroxymethyl dihydropterin + ATP → 6-hydroxymethyl-dihydropterin pyrophosphate + AMP + H+ in the cytosol. 6-hydroxymethyl-dihydropterin pyrophosphokinase (EC 2.7.6.3), encoded by POLKBP_01133.
- GTP + 3 H2O → 2,5-Diamino-6-(ribosylamino)-4-(3H)-pyrimidinone 5'-phosphate + Formate + 2 H+ + Diphosphate in the cytosol. GTP cyclohydrolase II (25drapp) (EC 3.5.4.25), encoded by POLKBP_00274 or POLKBP_02998.
- 2,5-Diamino-6-(ribosylamino)-4-(3H)-pyrimidinone 5'-phosphate + H2O + H+ → 5-Amino-6-(5'-phosphoribosylamino)uracil + Ammonium in the cytosol. Diaminohydroxyphosphoribosylaminopryrimidine deaminase (25drapp) (EC 3.5.4.26), encoded by POLKBP_00271.
- 5-Amino-6-(5'-phosphoribosylamino)uracil + H+ + NADPH → 5-Amino-6-(5'-phosphoribitylamino)uracil + NADP+ in the cytosol. 5-amino-6-(5-phosphoribosylamino)uracil reductase (EC 1.1.1.193), encoded by POLKBP_00271.
- 5-Amino-6-(5'-phosphoribitylamino)uracil + H2O → 4-(1-D-Ribitylamino)-5-aminouracil + Phosphate in the cytosol. Pyrimidine phosphatase (EC 3.1.3.-, 3.1.3.104), encoded by POLKBP_03099 or POLKBP_03561 or POLKBP_03801.
- ATP + GTP → AMP + Guanosine 3'-diphosphate 5'-triphosphate + H+ in the cytosol. GTP diphosphokinase (EC 2.7.6.5), encoded by POLKBP_02519 or POLKBP_03712.
- Guanosine 3'-diphosphate 5'-triphosphate + H2O → GTP + Diphosphate in the cytosol. Guanosine 3'-diphosphate 5'-triphosphate 3'-diphosphatase (EC 3.1.7.2), encoded by POLKBP_02687.
- Guanosine 3'-diphosphate 5'-triphosphate + H2O → H+ + Phosphate + Guanosine 3',5'-bis(diphosphate) in the cytosol. Guanosine-5'-triphosphate,3'-diphosphate diphosphatase (EC 3.6.1.11, 3.6.1.40), encoded by POLKBP_00489.
- 4-Amino-5-hydroxymethyl-2-methylpyrimidine + ATP → 4-Amino-2-methyl-5-phosphomethylpyrimidine + ADP + H+ in the cytosol. Hydroxymethylpyrimidine kinase (ATP) (EC 2.7.1.49), encoded by POLKBP_01122 or POLKBP_01207.
- Chorismate ⇌ Isochorismate in the cytosol. Isochorismate synthase (EC 5.4.4.2), encoded by POLKBP_01772.
- H2O + Isochorismate → 2,3-Dihydro-2,3-dihydroxybenzoate + Pyruvate in the cytosol. Isochorismatase (EC 3.3.2.1), encoded by POLKBP_01770 or POLKBP_01788.
- ATP + L-Threonine → ADP + H+ + L-Threonine O-3-phosphate in the cytosol. L threonine kinase (EC 2.7.1.177), encoded by POLKBP_03515.
- 3-Methyl-2-oxobutanoate + H2O + 5,10-Methylenetetrahydrofolate → 2-Dehydropantoate + 5,6,7,8-Tetrahydrofolate in the cytosol. 3-methyl-2-oxobutanoate hydroxymethyltransferase (EC 2.1.2.11), encoded by POLKBP_01134.
- 2-Dehydropantoate + H+ + NADPH → NADP+ + (R)-Pantoate in the cytosol. 2-dehydropantoate 2-reductase (EC 1.1.1.169), encoded by POLKBP_02744 or POLKBP_03272.
- H2O + NAD+ → AMP + 2 H+ + NMN in the cytosol. NAD diphosphatase (EC 3.6.1.22, 3.6.1.9), encoded by POLKBP_00869 or POLKBP_01974 or POLKBP_03119.
- ATP + H+ + NMN → NAD+ + Diphosphate in the cytosol. Nicotinamide-nucleotide adenylyltransferase (EC 2.7.7.1, 2.7.7.18), encoded by POLKBP_02312.
- H2O + NMN → Ammonium + Nicotinate D-ribonucleotide in the cytosol. Nicotinamide-nucleotide amidase (EC 3.5.1.42), encoded by POLKBP_01106.
- ATP + NAD+ → ADP + H+ + NADP+ in the cytosol. NAD kinase (EC 2.7.1.23), encoded by POLKBP_01994.
- ATP + Deamino-NAD+ + Ammonium → AMP + H+ + NAD+ + Diphosphate in the cytosol. NAD synthase (nh3) (EC 6.3.1.5, 6.3.5.1), encoded by POLKBP_02583.
- H2O + NMN → Phosphate + N Ribosylnicotinamide in the extracellular space. Nmn hydrolysis (EC 3.1.3.-, 3.1.3.5), encoded by POLKBP_00170.
- H2O + Nicotinamide → Nicotinate + Ammonium in the cytosol. Nicotinamidase (EC 3.5.1.19), encoded by POLKBP_03057 or POLKBP_03738.
- ATP + Pyridoxamine → ADP + H+ + Pyridoxamine 5'-phosphate in the cytosol. Pyridoxamine kinase (EC 2.7.1.35), encoded by POLKBP_01207.
- ATP + Pyridoxal → ADP + H+ + Pyridoxal 5'-phosphate in the cytosol. Pyridoxal kinase (EC 2.7.1.35), encoded by POLKBP_01207.
- ATP + Pyridoxine → ADP + H+ + Pyridoxine 5'-phosphate in the cytosol. Pyridoxine kinase (EC 2.7.1.35), encoded by POLKBP_01207.
- 2-Succinyl-6-hydroxy-2,4-cyclohexadiene-1-carboxylate → H2O + O-Succinylbenzoate in the cytosol. O-succinylbenzoate-CoA synthase (EC 4.2.1.113), encoded by POLKBP_00047.
- ATP + CoA + O-Succinylbenzoate → AMP + Diphosphate + O-Succinylbenzoyl-CoA in the cytosol. O-succinylbenzoate-CoA ligase (EC 6.2.1.26), no gene assigned.
- O-Succinylbenzoyl-CoA → CoA + 1,4-Dihydroxy-2-naphthoate in the cytosol. Naphthoate synthase (EC 4.1.3.36), encoded by POLKBP_03756.

Genes: POLKBP_01451, POLKBP_01300, POLKBP_01301, POLKBP_00823, POLKBP_00547, POLKBP_03142, POLKBP_00268, POLKBP_02884, POLKBP_02741, POLKBP_00271, POLKBP_01136, POLKBP_03225, POLKBP_00399, POLKBP_03317, POLKBP_01063, POLKBP_02694, POLKBP_00274, POLKBP_02998, POLKBP_01767, POLKBP_03294, POLKBP_01771, POLKBP_00345, POLKBP_02857, POLKBP_00478, POLKBP_00037, POLKBP_01102, POLKBP_02298, POLKBP_00791, POLKBP_01247, POLKBP_02523, POLKBP_03131, POLKBP_00306, POLKBP_02610, POLKBP_02744, POLKBP_03272, POLKBP_00909, POLKBP_02171, POLKBP_01620, POLKBP_02651, POLKBP_02799, POLKBP_03385, POLKBP_00788, POLKBP_02710, POLKBP_02519, POLKBP_02687, POLKBP_02818, POLKBP_00396, POLKBP_00861, POLKBP_02138, POLKBP_01659, POLKBP_02282, POLKBP_03280, POLKBP_01168, POLKBP_02510, POLKBP_03409, POLKBP_00489, POLKBP_03712, POLKBP_03210, POLKBP_00026, POLKBP_02950, POLKBP_01122, POLKBP_01207, POLKBP_01133, POLKBP_01772, POLKBP_01770, POLKBP_01788, POLKBP_03515, POLKBP_01140, POLKBP_01089, POLKBP_01088, POLKBP_01134, POLKBP_00869, POLKBP_01974, POLKBP_03119, POLKBP_01994, POLKBP_02583, POLKBP_02312, POLKBP_01106, POLKBP_00170, POLKBP_03057, POLKBP_03738, POLKBP_03756, POLKBP_00686, POLKBP_01931, POLKBP_03669, POLKBP_00875, POLKBP_01135, POLKBP_02453, POLKBP_03459, POLKBP_00349, POLKBP_03099, POLKBP_03561, POLKBP_03801, POLKBP_03772, POLKBP_03251, POLKBP_03837, POLKBP_00369, POLKBP_00899, POLKBP_01165, POLKBP_00273, POLKBP_00275, POLKBP_01768, POLKBP_02798, POLKBP_00047, POLKBP_02693, POLKBP_01173, POLKBP_00277, POLKBP_00675, POLKBP_02033, POLKBP_02623, POLKBP_02624, POLKBP_02709, POLKBP_00282, POLKBP_03593, POLKBP_02459

Subsystem: Cofactor and Prosthetic Group Biosynthesis